Tryptophan metabolism in an organism or community that the file does not name
Subsystem of M_xanthus_model_V5 (BondonMickael/M_xanthus-E_coli-Predation), a genome-scale metabolic model of an organism or community that the file does not name. It holds 6 reactions and 5 genes.
The model file names no subsystems; reactions are grouped by the subsystem or pathway that their identifiers have in BiGG, VMH, KEGG or MetaCyc, so a group may be only a fragment of its pathway.

1. L-Kynurenine,NADPH:oxygen oxidoreductase (3-hydroxylating) (rxn01438_c), EC 1.14.13.9
   H+ + L-Kynurenine + NADPH + O2 → H2O + 3-Hydroxy-L-kynurenine + NADP  (cytosol)
   Genes: MXAN_0916

2. 3-Hydroxy-L-kynurenine hydrolase (rxn01930_c), EC 3.7.1.3
   H2O + 3-Hydroxy-L-kynurenine → 3-Hydroxyanthranilate + L-Alanine + H+  (cytosol)
   Genes: MXAN_0917

3. 3-Hydroxyanthranilate:oxygen 3,4-oxidoreductase (decyclizing) (rxn01927_c), EC 1.13.11.6
   3-Hydroxyanthranilate + O2 → 2-Amino-3-carboxymuconate semialdehyde + H+  (cytosol)
   Genes: MXAN_0919

4. rxn02989 (rxn02989_c)
   2-Amino-3-carboxymuconate semialdehyde → H2O + Quinolinate  (cytosol)
   Genes: MXAN_0919

5. L-Kynurenine hydrolase (rxn00728_c), EC 3.7.1.3
   H2O + L-Kynurenine ⇌ L-Alanine + Anthranilate + H+  (cytosol)
   Genes: MXAN_0917

6. L-tryptophan:oxygen 2,3-oxidoreductase (decyclizing) (rxn00478_c), EC 1.13.11.11, 1.13.11.52
   O2 + L-Tryptophan → N-Formylkynurenine  (cytosol)
   Genes: MXAN_7400 and MXAN_0731

Genes: MXAN_0917, MXAN_0916, MXAN_0919, MXAN_7400, MXAN_0731